L_lactis_3A (DriesClose/Validation-PaRMMoSaHN): L-methionine degradation III
Organism: an organism or community that the file does not name
18 reactions and 11 genes.

- H+ + Pyruvate + TPP => CO2 + 2-Hydroxyethyl-ThPP in the cytosol. pyruvate:thiamin diphosphate acetaldehydetransferase (decarboxylating) (EC 2.2.1.6, 4.1.3.18), encoded by EABAIN_00235 and (EABAIN_00240 or EABAIN_06480) and (EABAIN_06315 or EABAIN_06475 or EABAIN_11345).
- NAD + Ethanol <=> H+ + NADH + Acetaldehyde in the cytosol. Ethanol:NAD+ oxidoreductase (EC 1.1.1.1), encoded by EABAIN_11850.
- NAD + Glycerol <=> H+ + NADH + D-Glyceraldehyde in the cytosol. Glycerol:NAD+ oxidoreductase (EC 1.1.1.1), encoded by EABAIN_01540 or EABAIN_01890 or EABAIN_10490 or EABAIN_11850.
- NAD + Retinol <=> H+ + NADH + Retinal in the cytosol. Retinol:NAD+ oxidoreductase (EC 1.1.1.1), encoded by EABAIN_00310 or EABAIN_11850.
- H+ + NADH + Propanal <=> NAD + Optal in the cytosol. Propane-1,3-diol:NAD+ 1-oxidoreductase (EC 1.1.1.1), encoded by EABAIN_11850.
- NAD + 2-phenylethanol <=> H+ + NADH + alpha-Tolualdehyde in the cytosol. Phenylethylalcohol:NAD+ oxidoreductase (EC 1.1.1.1), encoded by EABAIN_11850.
- NAD + Tyrosol <=> H+ + NADH + 4-Hydroxyphenylacetaldehyde in the cytosol. 4-Hydroxyphenylethanol:NAD+ oxidoreductase (EC 1.1.1.1), encoded by EABAIN_11850.
- NAD + 5beta-Cholestane-3alpha,7alpha,26-triol <=> H+ + NADH + 3alpha,7alpha-Dihydroxy-5beta-cholestan-26-al in the cytosol. rxn03282 (EC 1.1.1.1), encoded by EABAIN_11850.
- NAD + 3,4-Dihydroxyphenylethyleneglycol <=> H+ + NADH + 3,4-Dihydroxymandelaldehyde in the cytosol. 3,4-Dihydroxyphenylethyleneglycol:NAD+ oxidoreductase (EC 1.1.1.1), encoded by EABAIN_11850.
- NAD + Isoamyl alcohol <=> H+ + NADH + 3-Methylbutanal in the cytosol. 3-Methylbutanol:NAD(P) oxidoreductase (EC 1.1.1.1), encoded by EABAIN_11850.
- NAD + 1-Naphthalenemethanol <=> H+ + NADH + 1-Naphthaldehyde in the cytosol. 1-hydroxymethylnaphthalene:NAD+ oxidoreductase (EC 1.1.1.1), encoded by EABAIN_11850.
- NAD + (2-Naphthyl)methanol <=> H+ + NADH + 2-Naphthaldehyde in the cytosol. (2-naphthyl)methanol:NAD+ oxidoreductase (EC 1.1.1.1), encoded by EABAIN_11850.
- H+ + NADH + Chloral hydrate => H2O + NAD + Trichloroethanol in the cytosol. Trichloroethanol:NAD+ oxidoreductase (EC 1.1.1.1), encoded by EABAIN_11850.
- H+ + NADH + Aldophosphamide <=> NAD + Alcophosphamide in the cytosol. alcophosphamide:NAD+ oxidoreductase (EC 1.1.1.1), encoded by EABAIN_11850.
- NAD + 2-Phenyl-1,3-propanediol monocarbamate <=> H+ + NADH + 3-Carbamoyl-2-phenylpropionaldehyde in the cytosol. 2-phenyl-1,3-propanediol monocarbamate:NAD+ oxidoreductase (EC 1.1.1.1), encoded by EABAIN_11850.
- NAD + 4-Hydroxy-5-phenyltetrahydro-1,3-oxazin-2-one <=> H+ + NADH + 5-Phenyl-1,3-oxazinane-2,4-dione in the cytosol. 4-hydroxy-5-phenyltetrahydro-1,3-oxazin-2-one:NAD+ oxidoreductase (EC 1.1.1.1), encoded by EABAIN_11850.
- NAD + trans-3-Chloro-2-propene-1-ol <=> H+ + NADH + 3-Chloroallyl aldehyde in the cytosol. trans-3-Chloro-2-propene-1-ol:NAD+ oxidoreductase (EC 1.1.1.1), encoded by EABAIN_11850.
- NAD + cis-3-Chloro-2-propene-1-ol <=> H+ + NADH + cis-3-Chloroallyl aldehyde in the cytosol. cis-3-Chloro-2-propene-1-ol:NAD+ oxidoreductase (EC 1.1.1.1), encoded by EABAIN_11850.

Genes: EABAIN_00235, EABAIN_00240, EABAIN_06480, EABAIN_06315, EABAIN_06475, EABAIN_11345, EABAIN_11850, EABAIN_01540, EABAIN_01890, EABAIN_10490, EABAIN_00310